One subsystem of EMBL GEMs Rothia mucilaginosa DY 18, a genome-scale metabolic model of Rothia mucilaginosa DY 18: 3 reactions and 3 genes.
The model file names no subsystems; reactions are grouped by the subsystem or pathway that their identifiers have in BiGG, VMH, KEGG or MetaCyc, so a group may be only a fragment of its pathway.

1. Inorganic diphosphatase, EC 3.6.1.1
   H2O + Diphosphate → H+ + 2 Phosphate  (cytosol)
   Genes: WP_012902761.1 or WP_012902944.1

2. Inorganic triphosphatase, EC 3.6.1.25
   H2O + Inorganic triphosphate → H+ + Phosphate + Diphosphate  (cytosol)
   Genes: WP_012902944.1

3. Phosphoenolpyruvate carboxykinase, EC 4.1.1.49
   ATP + Oxaloacetate → ADP + CO2 + Phosphoenolpyruvate  (cytosol)
   Genes: WP_044150793.1

Genes: WP_012902761.1, WP_012902944.1, WP_044150793.1

Subsystem: Anaplerotic Reactions